Metabolic pathways - Arthrobacter sulfonylureivorans (part 5 of 7)
KEGG pathway asuf01100
Organism: Arthrobacter sulfonylureivorans (Prokaryotes > Bacteria > Actinomycetota > Arthrobacter)
The steps and any description are KEGG's general ones. This genome's genes are matched to them by orthology.

Further reactions:
* N-Acetyl-D-mannosamine 6-phosphate <=> N-Acetylneuraminate 9-phosphate. N-Acetylneuraminate 9-phosphate + Orthophosphate <=> N-Acetyl-D-mannosamine 6-phosphate + Phosphoenolpyruvate + H2O (R04435, EC 2.5.1.56). Catalysed by N-acetylneuraminate synthase: MNQ99_01110.
* Ammonia <=> L-Glutamine. ATP + L-Glutamate + Ammonia <=> ADP + Orthophosphate + L-Glutamine (R00253, EC 6.3.1.2). Catalysed by glutamine synthetase: glnA (MNQ99_11875), MNQ99_11895, MNQ99_14715.
* Very-long-chain acyl-CoA <=> Very-long-chain alpha-carboxyacyl-CoA. ATP + Very-long-chain acyl-CoA + HCO3- <=> ADP + Orthophosphate + Very-long-chain alpha-carboxyacyl-CoA (R13256, EC 6.4.1.-). Catalysed by acetyl-CoA/propionyl-CoA/long-chain acyl-CoA carboxylase, biotin carboxylase, biotin carboxyl carrier protein: MNQ99_13320; propionyl-CoA/long-chain acyl-CoA carboxylase carboxyl transferase subunit: MNQ99_13290; acyl-CoA carboxylase epsilon subunit: MNQ99_13295.
* Propanoyl-CoA <=> Propenoyl-CoA. Propanoyl-CoA + Oxygen <=> Propenoyl-CoA + Hydrogen peroxide (R12356, EC 1.3.3.6). Catalysed by acyl-CoA oxidase: MNQ99_10695.
* 3-Oxopropanoate <=> Acetyl-CoA. 3-Oxopropanoate + CoA + NAD+ <=> Acetyl-CoA + CO2 + NADH + H+ (R00705, EC 1.2.1.18, 1.2.1.27). Catalysed by malonate-semialdehyde dehydrogenase (acetylating) / methylmalonate-semialdehyde dehydrogenase: MNQ99_03570.
* 3-Oxopropanoate <=> Acetyl-CoA. 3-Oxopropanoate + CoA + NADP+ <=> Acetyl-CoA + CO2 + NADPH + H+ (R00706, EC 1.2.1.18). Catalysed by malonate-semialdehyde dehydrogenase (acetylating) / methylmalonate-semialdehyde dehydrogenase: MNQ99_03570.
* 2-Hydroxy-5-carboxymethylmuconate semialdehyde <=> 5-Carboxymethyl-2-hydroxymuconate. 2-Hydroxy-5-carboxymethylmuconate semialdehyde + NAD+ + H2O <=> 5-Carboxymethyl-2-hydroxymuconate + NADH + H+ (R04418, EC 1.2.1.60). Catalysed by 5-carboxymethyl-2-hydroxymuconic-semialdehyde dehydrogenase: hpaE (MNQ99_07930).
* Acetoacetate <=> (R)-3-Hydroxybutanoate. (R)-3-Hydroxybutanoate + NAD+ <=> Acetoacetate + NADH + H+ (R01361, EC 1.1.1.30). Catalysed by 3-hydroxybutyrate dehydrogenase: MNQ99_07285.
* 3-Aminopropanal <=> beta-Alanine. 3-Aminopropanal + NAD+ + H2O <=> beta-Alanine + NADH + H+ (R00904, EC 1.2.1.3). Catalysed by aldehyde dehydrogenase (NAD+): MNQ99_06115, MNQ99_16480.
* 8-Amino-7-(carboxyamino)nonanoate <=> Dethiobiotin. 8-Amino-7-(carboxyamino)nonanoate + ATP <=> Dethiobiotin + ADP + Orthophosphate (R12934, EC 6.3.3.3). Catalysed by dethiobiotin synthetase: bioD.
* L-Glutamate + L-Cysteine <=> gamma-L-Glutamyl-L-cysteine. ATP + L-Glutamate + L-Cysteine <=> ADP + Orthophosphate + gamma-L-Glutamyl-L-cysteine (R00894, EC 6.3.2.2). Catalysed by glutamate---cysteine ligase / carboxylate-amine ligase: MNQ99_05805, MNQ99_07315, MNQ99_07405, MNQ99_11535.
* UDP-2-acetamido-3-amino-2,3-dideoxy-alpha-D-glucuronate <=> UDP-2,3-diacetamido-2,3-dideoxy-alpha-D-glucuronate. Acetyl-CoA + UDP-2-acetamido-3-amino-2,3-dideoxy-alpha-D-glucuronate <=> CoA + UDP-2,3-diacetamido-2,3-dideoxy-alpha-D-glucuronate (R10100, EC 2.3.1.201). Catalysed by UDP-2-acetamido-3-amino-2,3-dideoxy-glucuronate N-acetyltransferase: MNQ99_06945.
* 1D-myo-Inositol 3-phosphate <=> myo-Inositol. 1D-myo-Inositol 3-phosphate + H2O <=> myo-Inositol + Orthophosphate (R01187, EC 3.1.3.25). Catalysed by myo-inositol-1(or 4)-monophosphatase: MNQ99_18255.
* N4-Acetylaminobutanal <=> 4-Acetamidobutanoate. N4-Acetylaminobutanal + NAD+ + H2O <=> 4-Acetamidobutanoate + NADH + H+ (R05050, EC 1.2.1.3). Catalysed by aldehyde dehydrogenase (NAD+): MNQ99_06115, MNQ99_16480.
* 1-Acyl-sn-glycerol 3-phosphate <=> Phosphatidate. Phosphatidate + CoA <=> 1-Acyl-sn-glycerol 3-phosphate + Acyl-CoA (R02241, EC 2.3.1.51). Catalysed by 1-acyl-sn-glycerol-3-phosphate acyltransferase: MNQ99_11025, MNQ99_12145.
* 2,5-Dioxopentanoate <=> 2-Oxoglutarate. 2,5-Dioxopentanoate + NADP+ + H2O <=> 2-Oxoglutarate + NADPH + H+ (R00264, EC 1.2.1.26, 1.2.1.3). Catalysed by aldehyde dehydrogenase (NAD+): MNQ99_06115, MNQ99_16480; 2,5-dioxopentanoate dehydrogenase: MNQ99_02665.
* (S)-1-Pyrroline-5-carboxylate <=> L-Proline. L-Proline + NAD+ <=> (S)-1-Pyrroline-5-carboxylate + NADH + H+ (R01248, EC 1.5.1.2). Catalysed by pyrroline-5-carboxylate reductase: proC.
* Phthalate <=> cis-4,5-Dihydroxycyclohexa-1(6),2-diene-1,2-dicarboxylate. Phthalate + Oxygen + NADH + H+ <=> cis-4,5-Dihydroxycyclohexa-1(6),2-diene-1,2-dicarboxylate + NAD+ (R03630, EC 1.14.12.7). Catalysed by phthalate 4,5-dioxygenase: MNQ99_18620.
* Phosphatidate <=> CDP-diacylglycerol. CTP + Phosphatidate <=> Diphosphate + CDP-diacylglycerol (R01799, EC 2.7.7.41). Catalysed by phosphatidate cytidylyltransferase: MNQ99_12875.
* L-Arogenate <=> L-Phenylalanine. L-Arogenate <=> L-Phenylalanine + H2O + CO2 (R00691, EC 4.2.1.51). Catalysed by prephenate dehydratase: pheA, MNQ99_03200.
* N-Acetyl-D-mannosamine <=> N-Acetylneuraminate. N-Acetylneuraminate + Orthophosphate <=> N-Acetyl-D-mannosamine + Phosphoenolpyruvate + H2O (R01804, EC 2.5.1.56). Catalysed by N-acetylneuraminate synthase: MNQ99_01110.
* Hexadecanoic acid <=> Palmitoyl-CoA. ATP + Hexadecanoic acid + CoA <=> AMP + Palmitoyl-CoA + Diphosphate (R01280, EC 6.2.1.3). Catalysed by long-chain-fatty-acid---CoA ligase: MNQ99_01340, MNQ99_12090, MNQ99_13710.
* D-Ribose 5-phosphate <=> 5-Phospho-alpha-D-ribose 1-diphosphate. ATP + D-Ribose 5-phosphate <=> AMP + 5-Phospho-alpha-D-ribose 1-diphosphate (R01049, EC 2.7.6.1). Catalysed by ribose-phosphate pyrophosphokinase: MNQ99_13580.
* D-Ribose 5-phosphate + D-Glyceraldehyde 3-phosphate + L-Glutamine <=> Pyridoxal phosphate. D-Ribose 5-phosphate + D-Glyceraldehyde 3-phosphate + L-Glutamine <=> Pyridoxal phosphate + L-Glutamate + 3 H2O + Orthophosphate (R10089, EC 4.3.3.6). Catalysed by pyridoxal 5'-phosphate synthase pdxS subunit: pdxS (MNQ99_09805); pyridoxal 5'-phosphate synthase pdxT subunit: pdxT (MNQ99_09850).
* 2-Oxoadipate <=> Glutaryl-CoA. 2-Oxoadipate + CoA + NAD+ <=> Glutaryl-CoA + CO2 + NADH + H+ (R01933, EC 1.2.1.-). Catalysed by dihydrolipoyl dehydrogenase: lpdA.
* Malonyl-[acyl-carrier protein] + Hexadecanoyl-[acp] <=> 3-Oxostearoyl-[acp]. Hexadecanoyl-[acp] + Malonyl-[acyl-carrier protein] <=> 3-Oxostearoyl-[acp] + Acyl-carrier protein + CO2 (R07762, EC 2.3.1.179). Catalysed by 3-oxoacyl-[acyl-carrier-protein] synthase II: fabF.
* 3-Oxostearoyl-[acp] <=> (3R)-3-Hydroxyoctadecanoyl-[acyl-carrier protein]. 3-Oxostearoyl-[acp] + NADPH + H+ <=> (3R)-3-Hydroxyoctadecanoyl-[acyl-carrier protein] + NADP+ (R07763, EC 1.1.1.100). Catalysed by 3-oxoacyl-[acyl-carrier protein] reductase: MNQ99_02075, MNQ99_02080, MNQ99_10680, MNQ99_10845, MNQ99_16950, MNQ99_18845.
* Octanoic acid <=> [Lipoyl-carrier protein E2]-N6-octanoyl-L-lysine. ATP + Octanoic acid + Lipoyl-carrier protein E2 <=> [Lipoyl-carrier protein E2]-N6-octanoyl-L-lysine + AMP + Diphosphate (R12429, EC 6.3.1.20). Catalysed by lipoate---protein ligase: MNQ99_10750.
* Retinol <=> Retinal. Retinol + NAD+ <=> Retinal + NADH + H+ (R02124, EC 1.1.1.1). Catalysed by alcohol dehydrogenase, propanol-preferring: MNQ99_00295, MNQ99_03085, MNQ99_09600.
* CoA <=> Acyl-carrier protein. CoA + Apo-[acyl-carrier protein] <=> Adenosine 3',5'-bisphosphate + Acyl-carrier protein (R01625, EC 2.7.8.7, 2.7.8.-). Catalysed by holo-[acyl-carrier protein] synthase: MNQ99_05610; 4'-phosphopantetheinyl transferase: MNQ99_12355.
* Acetyl-CoA <=> Malonyl-CoA. Malonyl-CoA + Pyruvate <=> Acetyl-CoA + Oxaloacetate (R00353, EC 2.1.3.1). Catalysed by methylmalonyl-CoA carboxyltransferase 12S subunit: MNQ99_17180.
* Acetoacetyl-CoA <=> Acetoacetate. Succinyl-CoA + Acetoacetate <=> Succinate + Acetoacetyl-CoA (R00410, EC 2.8.3.5). Catalysed by 3-oxoacid CoA-transferase subunit A: MNQ99_02590, MNQ99_12780; 3-oxoacid CoA-transferase subunit B: MNQ99_02585, MNQ99_12775.
* Acetoacetyl-CoA <=> Acetoacetate. ATP + Acetoacetate + CoA <=> AMP + Diphosphate + Acetoacetyl-CoA (R01357, EC 6.2.1.16). Catalysed by acetoacetyl-CoA synthetase: MNQ99_17590.
* Acetoacetyl-CoA <=> (S)-3-Hydroxybutanoyl-CoA. (S)-3-Hydroxybutanoyl-CoA + NADP+ <=> Acetoacetyl-CoA + NADPH + H+ (R01976, EC 1.1.1.157). Catalysed by 3-hydroxybutyryl-CoA dehydrogenase: MNQ99_04405, MNQ99_14765.
* 3-Oxopropanoate <=> beta-Alanine. beta-Alanine + 2-Oxoglutarate <=> 3-Oxopropanoate + L-Glutamate (R00908, EC 2.6.1.19, 2.6.1.55). Catalysed by 4-aminobutyrate aminotransferase / (S)-3-amino-2-methylpropionate transaminase / 5-aminovalerate transaminase: gabT, MNQ99_14750; taurine---2-oxoglutarate transaminase: MNQ99_03565.
* Propanoyl-CoA <=> 2-Methylacetoacetyl-CoA. Propanoyl-CoA + Acetyl-CoA <=> CoA + 2-Methylacetoacetyl-CoA (R00927, EC 2.3.1.16). Catalysed by acetyl-CoA acyltransferase: MNQ99_11550.
* Propanoyl-CoA <=> Enzyme N6-(S-propyldihydrolipoyl)lysine. Propanoyl-CoA + Enzyme N6-(dihydrolipoyl)lysine <=> CoA + Enzyme N6-(S-propyldihydrolipoyl)lysine (R10998, EC 2.3.1.168). Catalysed by 2-oxoisovalerate dehydrogenase E2 component (dihydrolipoyl transacylase): MNQ99_01920, MNQ99_04520, MNQ99_12815.
* 2,5-Dichloro-4-oxohex-2-enedioate <=> 2,5-Dichloro-carboxymethylenebut-2-en-4-olide. 2,5-Dichloro-carboxymethylenebut-2-en-4-olide + H2O <=> 2,5-Dichloro-4-oxohex-2-enedioate (R06835, EC 3.1.1.45). Catalysed by carboxymethylenebutenolidase: MNQ99_02275.
* L-Glutamate <=> L-Glutamine. L-Glutamine + H2O <=> L-Glutamate + Ammonia (R00256, EC 3.5.1.2, 6.3.5.5). Catalysed by glutaminase: glsA (MNQ99_15260); carbamoyl-phosphate synthase large subunit: carB; carbamoyl-phosphate synthase small subunit: carA; phosphoribosylformylglycinamidine synthase subunit PurQ / glutaminase: purQ.
* L-Glutamate <=> D-Glutamate (R00260, EC 5.1.1.3). Catalysed by glutamate racemase: murI (MNQ99_07785).
* 2-Oxoglutarate <=> L-Glutamate. 2 L-Glutamate + NADP+ <=> L-Glutamine + 2-Oxoglutarate + NADPH + H+ (R00114, EC 1.4.1.13). Catalysed by glutamate synthase (NADPH) large chain: gltB; glutamate synthase (NADPH) small chain: MNQ99_11300.
* L-Glutamate <=> (S)-1-Pyrroline-5-carboxylate. (S)-1-Pyrroline-5-carboxylate + NAD+ + 2 H2O <=> L-Glutamate + NADH + H+ (R00707, EC 1.2.1.88). Catalysed by RHH-type transcriptional regulator, proline utilization regulon repressor / proline dehydrogenase / delta 1-pyrroline-5-carboxylate dehydrogenase: MNQ99_00365.
* 2-Oxoglutarate <=> L-Glutamate. L-Glutamate + NAD+ + H2O <=> 2-Oxoglutarate + Ammonia + NADH + H+ (R00243, EC 1.4.1.2). Catalysed by glutamate dehydrogenase: MNQ99_06915.
* (4R)-4-Hydroxy-2-oxoglutarate <=> L-erythro-4-Hydroxyglutamate. L-erythro-4-Hydroxyglutamate + 2-Oxoglutarate <=> (4R)-4-Hydroxy-2-oxoglutarate + L-Glutamate (R05052, EC 2.6.1.1). Catalysed by aspartate aminotransferase: MNQ99_05040.
* L-erythro-4-Hydroxyglutamate <=> L-1-Pyrroline-3-hydroxy-5-carboxylate. L-1-Pyrroline-3-hydroxy-5-carboxylate + NAD+ + 2 H2O <=> L-erythro-4-Hydroxyglutamate + NADH + H+ (R04444, EC 1.2.1.88). Catalysed by RHH-type transcriptional regulator, proline utilization regulon repressor / proline dehydrogenase / delta 1-pyrroline-5-carboxylate dehydrogenase: MNQ99_00365.
* L-erythro-4-Hydroxyglutamate <=> L-1-Pyrroline-3-hydroxy-5-carboxylate. L-1-Pyrroline-3-hydroxy-5-carboxylate + NADP+ + 2 H2O <=> L-erythro-4-Hydroxyglutamate + NADPH + H+ (R04445, EC 1.2.1.88). Catalysed by RHH-type transcriptional regulator, proline utilization regulon repressor / proline dehydrogenase / delta 1-pyrroline-5-carboxylate dehydrogenase: MNQ99_00365.
* L-erythro-4-Hydroxyglutamate <=> L-4-Hydroxyglutamate semialdehyde. L-erythro-4-Hydroxyglutamate + NADH + H+ <=> L-4-Hydroxyglutamate semialdehyde + NAD+ + H2O (R05051, EC 1.2.1.88). Catalysed by RHH-type transcriptional regulator, proline utilization regulon repressor / proline dehydrogenase / delta 1-pyrroline-5-carboxylate dehydrogenase: MNQ99_00365.
* Glyoxylate <=> Glycolate. Glycolate + Acceptor <=> Glyoxylate + Reduced acceptor (R00476, EC 1.1.99.14). Catalysed by glycolate dehydrogenase FAD-linked subunit: MNQ99_15945.
* Pyridoxine <=> Pyridoxine phosphate. ATP + Pyridoxine <=> ADP + Pyridoxine phosphate (R01909, EC 2.7.1.35). Catalysed by pyridoxine kinase: MNQ99_16615.
* Glycine <=> L-2-Amino-3-oxobutanoic acid. Acetyl-CoA + Glycine <=> CoA + L-2-Amino-3-oxobutanoic acid (R00371, EC 2.3.1.29). Catalysed by glycine C-acetyltransferase: MNQ99_13145.
* Glycine <=> L-Threonine. L-Threonine <=> Glycine + Acetaldehyde (R00751, EC 4.1.2.48). Catalysed by threonine aldolase: MNQ99_11505.
* L-Threonine <=> L-2-Amino-3-oxobutanoic acid. L-Threonine + NAD+ <=> L-2-Amino-3-oxobutanoic acid + NADH + H+ (R01465, EC 1.1.1.103). Catalysed by threonine 3-dehydrogenase: tdh (MNQ99_13150).
* alpha-Aminopropiononitrile <=> Alanine. alpha-Aminopropiononitrile + 2 H2O <=> Alanine + Ammonia (R03542, EC 3.5.5.1). Catalysed by nitrilase: MNQ99_07100, MNQ99_07105.
* gamma-Amino-gamma-cyanobutanoate <=> Glutamate. gamma-Amino-gamma-cyanobutanoate + 2 H2O <=> Glutamate + Ammonia (R01887, EC 3.5.5.1). Catalysed by nitrilase: MNQ99_07100, MNQ99_07105.
* Pyruvate <=> (S)-Lactate. (S)-Lactate + 2 Ferricytochrome c <=> Pyruvate + 2 Ferrocytochrome c + 2 H+ (R00196, EC 1.1.2.3). Catalysed by L-lactate dehydrogenase (cytochrome): MNQ99_08230, MNQ99_18520.
* Acetate <=> Acetyl adenylate. ATP + Acetate <=> Diphosphate + Acetyl adenylate (R00316, EC 6.2.1.1). Catalysed by acetyl-CoA synthetase: acs, acsA.
* Acetyl adenylate <=> Acetyl-CoA. Acetyl adenylate + CoA <=> AMP + Acetyl-CoA (R00236, EC 6.2.1.1). Catalysed by acetyl-CoA synthetase: acs, acsA.
* Acetaldehyde <=> Acetate. Acetaldehyde + NAD+ + H2O <=> Acetate + NADH + H+ (R00710, EC 1.2.1.3). Catalysed by aldehyde dehydrogenase (NAD+): MNQ99_06115, MNQ99_16480.
* Acetaldehyde <=> Acetate. Acetaldehyde + NADP+ + H2O <=> Acetate + NADPH + H+ (R00711, EC 1.2.1.-). Catalysed by aldehyde dehydrogenase: MNQ99_13165.
* Methylphosphonate <=> alpha-D-Ribose 1-methylphosphonate 5-triphosphate. ATP + Methylphosphonate <=> alpha-D-Ribose 1-methylphosphonate 5-triphosphate + Adenine (R10185, EC 2.7.8.37). Catalysed by alpha-D-ribose 1-methylphosphonate 5-triphosphate synthase subunit PhnI: MNQ99_18280; alpha-D-ribose 1-methylphosphonate 5-triphosphate synthase subunit PhnH: MNQ99_18285.
* alpha-D-Ribose 1-methylphosphonate 5-triphosphate <=> alpha-D-Ribose 1-methylphosphonate 5-phosphate. alpha-D-Ribose 1-methylphosphonate 5-triphosphate + H2O <=> alpha-D-Ribose 1-methylphosphonate 5-phosphate + Diphosphate (R10186, EC 3.6.1.63). Catalysed by alpha-D-ribose 1-methylphosphonate 5-triphosphate diphosphatase: MNQ99_18260.
* alpha-D-Ribose 1-methylphosphonate 5-phosphate <=> alpha-D-Ribose 1,2-cyclic phosphate 5-phosphate. alpha-D-Ribose 1-methylphosphonate 5-phosphate + S-Adenosyl-L-methionine + Reduced acceptor <=> alpha-D-Ribose 1,2-cyclic phosphate 5-phosphate + Methane + L-Methionine + 5'-Deoxyadenosine + Acceptor (R10204, EC 4.7.1.1). Catalysed by alpha-D-ribose 1-methylphosphonate 5-phosphate C-P lyase: MNQ99_18275.
* Acetyl phosphate <=> Acetate. Acetyl phosphate + H2O <=> Acetate + Orthophosphate (R00317, EC 3.6.1.7). Catalysed by acylphosphatase: MNQ99_03265.
* Pyruvate <=> Acetyl-CoA. Pyruvate + CoA + NAD+ <=> Acetyl-CoA + CO2 + NADH + H+ (R00209, EC 1.2.1.104). Catalysed by pyruvate dehydrogenase E1 component subunit alpha: pdhA (MNQ99_09540); pyruvate dehydrogenase E1 component subunit beta: MNQ99_09535; pyruvate dehydrogenase E1 component: aceE (MNQ99_08830); dihydrolipoyl dehydrogenase: lpdA; pyruvate dehydrogenase E2 component (dihydrolipoyllysine-residue acetyltransferase): MNQ99_09530, sucB (MNQ99_11820).
* Pyruvate <=> (S)-Lactate. (S)-Lactate + NAD+ <=> Pyruvate + NADH + H+ (R00703, EC 1.1.1.27). Catalysed by L-lactate dehydrogenase: MNQ99_02270.
* L-Cysteate <=> 3-Sulfopyruvate. L-Cysteate + 2-Oxoglutarate <=> 3-Sulfopyruvate + L-Glutamate (R02433, EC 2.6.1.1). Catalysed by aspartate aminotransferase: MNQ99_05040.
* D-Alanine <=> D-Alanyl-D-alanine. ATP + 2 D-Alanine <=> ADP + Orthophosphate + D-Alanyl-D-alanine (R01150, EC 6.3.2.4). Catalysed by D-alanine-D-alanine ligase: MNQ99_08380.
* Pyruvate <=> Mercaptopyruvate. Mercaptopyruvate + Thioredoxin <=> Hydrogen sulfide + Pyruvate + Thioredoxin disulfide (R03105, EC 2.8.1.2). Catalysed by thiosulfate/3-mercaptopyruvate sulfurtransferase: MNQ99_07525, MNQ99_11465.
* Pyruvate <=> Acetate. Pyruvate + Ubiquinone + H2O <=> Acetate + Ubiquinol + CO2 (R03145, EC 1.2.5.1). Catalysed by pyruvate dehydrogenase (quinone): MNQ99_15230.
* 3-Sulfinylpyruvate <=> 3-Sulfino-L-alanine. 3-Sulfino-L-alanine + 2-Oxoglutarate <=> 3-Sulfinylpyruvate + L-Glutamate (R02619, EC 2.6.1.1). Catalysed by aspartate aminotransferase: MNQ99_05040.
* L-Cysteine + [Enzyme]-cysteine <=> [Enzyme]-S-sulfanylcysteine. [Enzyme]-cysteine + L-Cysteine <=> [Enzyme]-S-sulfanylcysteine + L-Alanine (R07460, EC 2.8.1.7). Catalysed by cysteine desulfurase: MNQ99_06795, MNQ99_08010.
* 3-Sulfino-L-alanine <=> Hypotaurine. 3-Sulfino-L-alanine <=> Hypotaurine + CO2 (R02466, EC 4.1.1.15). Catalysed by glutamate decarboxylase: MNQ99_10395.
* Taurine <=> L-Cysteate. L-Cysteate <=> Taurine + CO2 (R01682, EC 4.1.1.15). Catalysed by glutamate decarboxylase: MNQ99_10395.
* Taurine <=> Sulfoacetaldehyde. Taurine + 2-Oxoglutarate <=> Sulfoacetaldehyde + L-Glutamate (R01684, EC 2.6.1.55). Catalysed by taurine---2-oxoglutarate transaminase: MNQ99_03565.
* Mercaptopyruvate <=> L-Cysteine. L-Cysteine + 2-Oxoglutarate <=> Mercaptopyruvate + Glutamate (R00896, EC 2.6.1.1). Catalysed by aspartate aminotransferase: MNQ99_05040.
* Phosphoenolpyruvate <=> Pyruvate. Nucleoside triphosphate + Pyruvate <=> NDP + Phosphoenolpyruvate (R02320, EC 2.7.1.40). Catalysed by pyruvate kinase: pyk.
* Oxaloacetate <=> L-Aspartate. L-Aspartate + H2O + Oxygen <=> Oxaloacetate + Ammonia + Hydrogen peroxide (R00357, EC 1.4.3.16). Catalysed by L-aspartate oxidase: nadB.
* Oxaloacetate <=> Pyruvate. Oxaloacetate + 2 Sodium cation <=> Pyruvate + CO2 + 2 Sodium cation (R12212, EC 7.2.4.2). Catalysed by oxaloacetate decarboxylase (Na+ extruding) subunit alpha: MNQ99_18870.
* 2-Oxoglutarate <=> Succinyl-CoA. 2-Oxoglutarate + CoA + NAD+ <=> Succinyl-CoA + CO2 + NADH + H+ (R08549, EC 1.2.1.105). Catalysed by dihydrolipoyl dehydrogenase: lpdA; multifunctional 2-oxoglutarate metabolism enzyme: MNQ99_07480.
* D-Glutamate <=> D-Glutamine. D-Glutamine + H2O <=> D-Glutamate + Ammonia (R01579, EC 3.5.1.2). Catalysed by glutaminase: glsA; phosphoribosylformylglycinamidine synthase subunit PurQ / glutaminase: purQ.
* Succinate semialdehyde <=> 2,4-Dihydroxyhept-2-enedioate. Succinate semialdehyde + Pyruvate <=> 2,4-Dihydroxyhept-2-enedioate (R01647, EC 4.1.2.52). Catalysed by 4-hydroxy-2-oxoheptanedioate aldolase: MNQ99_02855.
* 2-Hydroxy-6-oxoocta-2,4,7-trienoate <=> 3-Vinylcatechol. 3-Vinylcatechol + Oxygen <=> 2-Hydroxy-6-oxoocta-2,4,7-trienoate (R05404, EC 1.13.11.2). Catalysed by catechol 2,3-dioxygenase: MNQ99_17555; catechol 2,3-dioxygenase: MNQ99_08725, MNQ99_14800.
* 2-Methylpropanoyl-CoA <=> 2-Methylprop-2-enoyl-CoA. 2-Methylpropanoyl-CoA + Acceptor <=> 2-Methylprop-2-enoyl-CoA + Reduced acceptor (R02661, EC 1.3.8.5). Catalysed by short-chain 2-methylacyl-CoA dehydrogenase: MNQ99_12785.
* (S)-Methylmalonate semialdehyde <=> Propanoyl-CoA. (S)-Methylmalonate semialdehyde + CoA + NAD+ <=> Propanoyl-CoA + CO2 + NADH + H+ (R00935, EC 1.2.1.27). Catalysed by malonate-semialdehyde dehydrogenase (acetylating) / methylmalonate-semialdehyde dehydrogenase: MNQ99_03570.
* (S)-Methylmalonate semialdehyde <=> Methylmalonate. (S)-Methylmalonate semialdehyde + NAD+ + H2O <=> Methylmalonate + NADH + H+ (R03869, EC 1.2.1.3). Catalysed by aldehyde dehydrogenase (NAD+): MNQ99_06115, MNQ99_16480.
* (S)-Methylmalonate semialdehyde <=> L-3-Aminoisobutanoate. L-3-Aminoisobutanoate + 2-Oxoglutarate <=> (S)-Methylmalonate semialdehyde + L-Glutamate (R04188, EC 2.6.1.22). Catalysed by 4-aminobutyrate aminotransferase / (S)-3-amino-2-methylpropionate transaminase / 5-aminovalerate transaminase: gabT, MNQ99_14750.
* 2-Methylpropanoyl-CoA <=> [Dihydrolipoyllysine-residue (2-methylpropanoyl)transferase] S-(2-methylpropanoyl)dihydrolipoyllysine. 2-Methylpropanoyl-CoA + Enzyme N6-(dihydrolipoyl)lysine <=> CoA + [Dihydrolipoyllysine-residue (2-methylpropanoyl)transferase] S-(2-methylpropanoyl)dihydrolipoyllysine (R02662, EC 2.3.1.168). Catalysed by 2-oxoisovalerate dehydrogenase E2 component (dihydrolipoyl transacylase): MNQ99_01920, MNQ99_04520, MNQ99_12815.
* D-Phenylalanine <=> Phenylpyruvate. D-Phenylalanine + H2O + Quinone <=> Phenylpyruvate + Ammonia + Hydroquinone (R01374, EC 1.4.5.1). Catalysed by D-amino-acid dehydrogenase: MNQ99_15425.
* 2-Phenylacetamide <=> Phenylacetic acid. 2-Phenylacetamide + H2O <=> Phenylacetic acid + Ammonia (R02540, EC 3.5.1.4). Catalysed by amidase: MNQ99_00640.
* Phenylacetic acid <=> Phenylacetaldehyde. Phenylacetaldehyde + NAD+ + H2O <=> Phenylacetic acid + NADH + H+ (R02536, EC 1.2.1.39). Catalysed by phenylacetaldehyde dehydrogenase: MNQ99_18530.
* Maleylpyruvate <=> 3-Fumarylpyruvate (R03868, EC 5.2.1.4). Catalysed by maleylpyruvate isomerase: MNQ99_02475.
* 3-Fumarylpyruvate <=> Fumarate + Pyruvate. 3-Fumarylpyruvate + H2O <=> Fumarate + Pyruvate (R01085, EC 3.7.1.5). Catalysed by acylpyruvate hydrolase: MNQ99_01160.
* 4-Hydroxyphenylacetaldehyde <=> 4-Hydroxyphenylacetate. 4-Hydroxyphenylacetaldehyde + NAD+ + H2O <=> 4-Hydroxyphenylacetate + NADH + H+ (R02695, EC 1.2.1.39). Catalysed by phenylacetaldehyde dehydrogenase: MNQ99_18530.
* Mandelonitrile <=> Prunasin. Prunasin + H2O <=> Mandelonitrile + D-Glucose (R02558, EC 3.2.1.21). Catalysed by beta-glucosidase: MNQ99_05225, MNQ99_12935.
* Prunasin <=> Amygdalin. Prunasin + D-Glucose <=> Amygdalin + H2O (R02985, EC 3.2.1.21). Catalysed by beta-glucosidase: MNQ99_05225, MNQ99_12935.
* Quercetin <=> Isoquercitrin. Isoquercitrin + H2O <=> Quercetin + beta-D-Glucose (R13065, EC 3.2.1.21). Catalysed by beta-glucosidase: MNQ99_05225, MNQ99_12935.
* Itaconate <=> Itaconyl-CoA. ATP + Itaconate + CoA <=> ADP + Orthophosphate + Itaconyl-CoA (R02404, EC 6.2.1.5). Catalysed by succinyl-CoA synthetase alpha subunit: sucD; succinyl-CoA synthetase beta subunit: sucC.
* D-Fructose 6-phosphate <=> D-Fructose 1,6-bisphosphate. Diphosphate + D-Fructose 6-phosphate <=> Orthophosphate + D-Fructose 1,6-bisphosphate (R00764, EC 2.7.1.90). Catalysed by ATP-dependent phosphofructokinase / diphosphate-dependent phosphofructokinase: MNQ99_05005.
* D-Ribulose 5-phosphate <=> D-Ribitol 5-phosphate. D-Ribitol 5-phosphate + NADP+ <=> D-Ribulose 5-phosphate + NADPH + H+ (R01525, EC 1.1.1.405). Catalysed by ribitol-5-phosphate 2-dehydrogenase (NADP+) / D-ribitol-5-phosphate cytidylyltransferase: MNQ99_09020.
* GTP <=> Guanosine 3'-diphosphate 5'-triphosphate. ATP + GTP <=> AMP + Guanosine 3'-diphosphate 5'-triphosphate (R00429, EC 2.7.6.5). Catalysed by GTP diphosphokinase / guanosine-3',5'-bis(diphosphate) 3'-diphosphatase: MNQ99_09890.
* Guanosine 3'-diphosphate 5'-triphosphate <=> Guanosine 3',5'-bis(diphosphate). Guanosine 3'-diphosphate 5'-triphosphate + H2O <=> Guanosine 3',5'-bis(diphosphate) + Orthophosphate (R03409, EC 3.6.1.11, 3.6.1.40). Catalysed by exopolyphosphatase / guanosine-5'-triphosphate,3'-diphosphate pyrophosphatase: MNQ99_04245, MNQ99_14000.
* Guanosine 3',5'-bis(diphosphate) <=> GDP. Guanosine 3',5'-bis(diphosphate) + H2O <=> GDP + Diphosphate (R00336, EC 3.1.7.2). Catalysed by GTP diphosphokinase / guanosine-3',5'-bis(diphosphate) 3'-diphosphatase: MNQ99_09890.
* GDP <=> GTP. GTP + Pyruvate <=> GDP + Phosphoenolpyruvate (R00430, EC 2.7.1.40). Catalysed by pyruvate kinase: pyk.
* GTP <=> 3',5'-Cyclic GMP. GTP <=> 3',5'-Cyclic GMP + Diphosphate (R00434, EC 4.6.1.1). Catalysed by adenylate cyclase: MNQ99_13275.
* Guanine <=> GMP. GMP + Diphosphate <=> Guanine + 5-Phospho-alpha-D-ribose 1-diphosphate (R01229, EC 2.4.2.8). Catalysed by hypoxanthine phosphoribosyltransferase: hpt (MNQ99_00560).
* Xanthine <=> Xanthosine 5'-phosphate. Xanthosine 5'-phosphate + Diphosphate <=> Xanthine + 5-Phospho-alpha-D-ribose 1-diphosphate (R02142, EC 2.4.2.8). Catalysed by hypoxanthine phosphoribosyltransferase: hpt.
* Xanthosine 5'-phosphate <=> Xanthosine. Xanthosine 5'-phosphate + H2O <=> Xanthosine + Orthophosphate (R02719, EC 3.1.3.5). Catalysed by 5'-nucleotidase: MNQ99_00070; 5'/3'-nucleotidase: MNQ99_08630.
* Xanthosine <=> Xanthine. Xanthosine + Orthophosphate <=> Xanthine + alpha-D-Ribose 1-phosphate (R02297, EC 2.4.2.1). Catalysed by purine-nucleoside phosphorylase: MNQ99_13360.
* dGTP <=> dGMP. dGTP + H2O <=> dGMP + Diphosphate (R01855, EC 3.6.1.-). Catalysed by XTP/dITP diphosphohydrolase: rdgB (MNQ99_07800).
* dGTP <=> Deoxyguanosine. dGTP + H2O <=> Deoxyguanosine + Triphosphate (R01856, EC 3.1.5.1). Catalysed by dGTPase: MNQ99_12955.
* Deoxyguanosine <=> dGMP. dGMP + H2O <=> Deoxyguanosine + Orthophosphate (R01968, EC 3.1.3.5). Catalysed by 5'-nucleotidase: MNQ99_00070; 5'/3'-nucleotidase: MNQ99_08630.
* Deoxyguanosine <=> Guanine. Deoxyguanosine + Orthophosphate <=> Guanine + 2-Deoxy-D-ribose 1-phosphate (R01969, EC 2.4.2.1). Catalysed by purine-nucleoside phosphorylase: MNQ99_13360.
* Dihydrofolate <=> Folate. Dihydrofolate + NAD+ <=> Folate + NADH + H+ (R02235, EC 1.5.1.3). Catalysed by dihydrofolate reductase: MNQ99_04945.
* Folate <=> Tetrahydrofolate. Tetrahydrofolate + 2 NAD+ <=> Folate + 2 NADH + 2 H+ (R00937, EC 1.5.1.3). Catalysed by dihydrofolate reductase: MNQ99_04945.
* Tetrahydrofolate <=> 10-Formyltetrahydrofolate. 10-Formyltetrahydrofolate + H2O <=> Formate + Tetrahydrofolate (R00944, EC 3.5.1.10). Catalysed by formyltetrahydrofolate deformylase: purU (MNQ99_14245), purU (MNQ99_15560).
* Folinic acid <=> 5,10-Methenyltetrahydrofolate. ATP + Folinic acid + H+ <=> ADP + Orthophosphate + 5,10-Methenyltetrahydrofolate (R02301, EC 6.3.3.2). Catalysed by 5-formyltetrahydrofolate cyclo-ligase: MNQ99_05925.
* Tetrahydrofolate <=> 10-Formyltetrahydrofolate. L-Methionyl-tRNA + 10-Formyltetrahydrofolate <=> Tetrahydrofolate + N-Formylmethionyl-tRNA (R03940, EC 2.1.2.9). Catalysed by methionyl-tRNA formyltransferase: fmt (MNQ99_11410).
* Tetrahydrofolate <=> 5,10-Methenyltetrahydrofolate. 5'-Phosphoribosylglycinamide + 5,10-Methenyltetrahydrofolate + H2O <=> 5'-Phosphoribosyl-N-formylglycinamide + Tetrahydrofolate (R04326, EC 2.1.2.2). Catalysed by phosphoribosylglycinamide formyltransferase 1: purN.
* Folate <=> Tetrahydrofolate. Tetrahydrofolate + 2 NADP+ <=> Folate + 2 NADPH + 2 H+ (R00940, EC 1.5.1.3). Catalysed by dihydrofolate reductase: MNQ99_04945.
* Dihydrofolate <=> Folate. Dihydrofolate + NADP+ <=> Folate + NADPH + H+ (R02236, EC 1.5.1.3). Catalysed by dihydrofolate reductase: MNQ99_04945.
* L-Methionine <=> Methanethiol. O-Acetyl-L-homoserine + Methanethiol <=> L-Methionine + Acetate (R00651, EC 2.5.1.49). Catalysed by O-acetylhomoserine (thiol)-lyase: MNQ99_13040, MNQ99_18125.
* Thiosulfate <=> Sulfite. Thiosulfate + Cyanide ion <=> Sulfite + Thiocyanate (R01931, EC 2.8.1.1). Catalysed by thiosulfate/3-mercaptopyruvate sulfurtransferase: MNQ99_07525, MNQ99_11465.
* Adenylyl sulfate <=> P1,P4-Bis(5'-adenosyl)tetraphosphate. Adenylyl sulfate + ATP <=> Sulfate + P1,P4-Bis(5'-adenosyl)tetraphosphate (R01618, EC 2.7.7.53). Catalysed by ATP adenylyltransferase: MNQ99_09795.
* Adenosine <=> Adenine. Adenosine + Orthophosphate <=> Adenine + alpha-D-Ribose 1-phosphate (R01561, EC 2.4.2.1). Catalysed by purine-nucleoside phosphorylase: MNQ99_13360; purine-nucleoside/S-methyl-5'-thioadenosine phosphorylase / adenosine deaminase: MNQ99_11965.
* AMP <=> Adenine. AMP + Diphosphate <=> Adenine + 5-Phospho-alpha-D-ribose 1-diphosphate (R00190, EC 2.4.2.7). Catalysed by adenine phosphoribosyltransferase: MNQ99_12290.
* P1,P4-Bis(5'-adenosyl)tetraphosphate <=> ADP. ADP + ATP <=> Orthophosphate + P1,P4-Bis(5'-adenosyl)tetraphosphate (R00126, EC 2.7.7.53). Catalysed by ATP adenylyltransferase: MNQ99_09795.
* ATP <=> 3',5'-Cyclic AMP. ATP <=> 3',5'-Cyclic AMP + Diphosphate (R00089, EC 4.6.1.1). Catalysed by adenylate cyclase: MNQ99_13275.
* 3',5'-Cyclic AMP <=> AMP. 3',5'-Cyclic AMP + H2O <=> AMP (R00191, EC 3.1.4.53). Catalysed by 3',5'-cyclic-AMP phosphodiesterase: MNQ99_14540.
* dATP <=> dADP. dATP + Pyruvate <=> dADP + Phosphoenolpyruvate (R01138, EC 2.7.1.40). Catalysed by pyruvate kinase: pyk.
* dADP <=> dAMP. ATP + dAMP <=> ADP + dADP (R01547, EC 2.7.4.3). Catalysed by adenylate kinase: MNQ99_05335.
* dAMP <=> Deoxyadenosine. dAMP + H2O <=> Deoxyadenosine + Orthophosphate (R02088, EC 3.1.3.5). Catalysed by 5'-nucleotidase: MNQ99_00070; 5'/3'-nucleotidase: MNQ99_08630.
* Deoxyadenosine <=> Deoxyinosine. Deoxyadenosine + H2O <=> Deoxyinosine + Ammonia (R02556, EC 3.5.4.4). Catalysed by adenosine deaminase: MNQ99_14025.
* Deoxyadenosine <=> Adenine. Deoxyadenosine + Orthophosphate <=> Adenine + 2-Deoxy-D-ribose 1-phosphate (R02557, EC 2.4.2.1). Catalysed by purine-nucleoside phosphorylase: MNQ99_13360.
* Methanesulfonic acid <=> Sulfite. Methanesulfonic acid + Reduced FMN + Oxygen <=> FMN + Sulfite + H2O + Formaldehyde (R10206, EC 1.14.14.34, 1.14.14.5). Catalysed by FMN reductase: MNQ99_14435, MNQ99_15470.
* Cob(I)yrinate a,c diamide <=> Adenosyl cobyrinate a,c diamide. Cob(I)yrinate a,c diamide + ATP <=> Adenosyl cobyrinate a,c diamide + Triphosphate (R05220, EC 2.5.1.17). Catalysed by cob(I)alamin adenosyltransferase: MNQ99_02525.
